Cardiolipin Biosynthesis CL(14:0/18:2(9Z,12Z)/18:3(6Z,9Z,12Z)/20:4(8Z,11Z,14Z,17Z)) (SMP0083205, PW084223)

Organism: Caenorhabditis elegans
Category: Metabolic

Description
Cardiolipin (CL) is an important component of the inner mitochondrial membrane where it constitutes about 20% of the total lipid composition. It is essential for the optimal function of numerous enzymes that are involved in mitochondrial energy metabolism (Wikipedia). Cardiolipin biosynthesis occurs mainly in the mitochondria, but there also exists an alternative synthesis route for CDP-diacylglycerol that takes place in the endoplasmic reticulum. This second route may supplement this pathway. All membrane-localized enzymes are coloured dark green in the image. First, dihydroxyacetone phosphate (or glycerone phosphate) from glycolysis is used by the cytosolic enzyme glycerol-3-phosphate dehydrogenase [NAD(+)] to synthesize sn-glycerol 3-phosphate. Second, the mitochondrial outer membrane enzyme glycerol-3-phosphate acyltransferase esterifies an acyl-group to the sn-1 position of sn-glycerol 3-phosphate to form 1-acyl-sn-glycerol 3-phosphate (lysophosphatidic acid or LPA). Third, the enzyme 1-acyl-sn-glycerol-3-phosphate acyltransferase converts LPA into phosphatidic acid (PA or 1,2-diacyl-sn-glycerol 3-phosphate) by esterifying an acyl-group to the sn-2 position of the glycerol backbone. PA is then transferred to the inner mitochondrial membrane to continue cardiolipin synthesis. Fourth, magnesium-dependent phosphatidate cytidylyltransferase catalyzes the conversion of PA into CDP-diacylglycerol. Fifth, CDP-diacylglycerol--glycerol-3-phosphate 3-phosphatidyltransferase synthesizes phosphatidylglycerophosphate (PGP). Sixth, phosphatidylglycerophosphatase and protein-tyrosine phosphatase dephosphorylates PGP to form phosphatidylglycerol (PG). Last, cardiolipin synthase catalyzes the synthesis of cardiolipin by transferring a phosphatidyl group from a second CDP-diacylglycerol to PG.

Proteins
Probable glycerol-3-phosphate dehydrogenase 2 (gpdh-2, P34517); Probable cardiolipin synthase (CMP-forming) (crls-1, O01916); Uncharacterized protein (F13D11.3, Q19388); CDP-diacylglycerol--glycerol-3-phosphate 3-phosphatidyltransferase (pgs-1, Q9BL79); Phosphatidate cytidylyltransferase (cdgs-1, P53439); Putative 1-acyl-sn-glycerol-3-phosphate acyltransferase acl-1 (acl-1, Q93841); Probable glycerol-3-phosphate acyltransferase, mitochondrial (acl-6, Q22949)

Metabolites
CDP-DG(14:0/18:2(9Z,12Z)); CDP-DG(18:3(6Z,9Z,12Z)/20:4(8Z,11Z,14Z,17Z)); CL(14:0/18:2(9Z,12Z)/18:3(6Z,9Z,12Z)/20:4(8Z,11Z,14Z,17Z)); Coenzyme A; Cytidine monophosphate; Cytidine triphosphate; Dihydroxyacetone phosphate; Glycerol 3-phosphate; Hydrogen Ion; LPA(14:0/0:0); Linoleoyl-CoA; NAD; NADH; PA(14:0/18:2(9Z,12Z)); PG(14:0/18:2(9Z,12Z)); PGP(14:0/18:2(9Z,12Z)); Phosphate; Pyrophosphate; Tetradecanoyl-CoA; Water

Steps
1. NADH + Dihydroxyacetone phosphate + Hydrogen Ion => NAD + Glycerol 3-phosphate; catalyst: Glycerol-3-phosphate dehydrogenase [NAD(+)], cytoplasmic (gpdh-2)
2. Tetradecanoyl-CoA + Glycerol 3-phosphate => Coenzyme A + LPA(14:0/0:0); catalyst: Probable glycerol-3-phosphate acyltransferase, mitochondrial (acl-6)
3. Linoleoyl-CoA + LPA(14:0/0:0) => Coenzyme A + PA(14:0/18:2(9Z,12Z)); catalyst: Putative 1-acyl-sn-glycerol-3-phosphate acyltransferase acl-1 (acl-1)
4. Transport: PA(14:0/18:2(9Z,12Z)) [Mitochondrial Outer Membrane] => PA(14:0/18:2(9Z,12Z)) [Mitochondrial Inner Membrane]
5. Cytidine triphosphate + PA(14:0/18:2(9Z,12Z)) => CDP-DG(14:0/18:2(9Z,12Z)) + Pyrophosphate; catalyst: Phosphatidate cytidylyltransferase (cdgs-1); EC 2.7.7.41
6. CDP-DG(14:0/18:2(9Z,12Z)) + Glycerol 3-phosphate => PGP(14:0/18:2(9Z,12Z)) + Cytidine monophosphate; catalyst: CDP-diacylglycerol--glycerol-3-phosphate 3-phosphatidyltransferase (pgs-1); EC 2.7.8.5
7. PGP(14:0/18:2(9Z,12Z)) + Water => PG(14:0/18:2(9Z,12Z)) + Phosphate; catalyst: Uncharacterized protein (F13D11.3)
8. CDP-DG(18:3(6Z,9Z,12Z)/20:4(8Z,11Z,14Z,17Z)) + PG(14:0/18:2(9Z,12Z)) => Cytidine monophosphate + CL(14:0/18:2(9Z,12Z)/18:3(6Z,9Z,12Z)/20:4(8Z,11Z,14Z,17Z)); catalyst: Probable cardiolipin synthase (CMP-forming) (crls-1)

Linked pathways
Glycolysis via Dihydroxyacetone phosphate

References
PMID 22409430, PMID 28978773, PMID 26121959